Phenylobacterium-zucineum (paromita98/RECONSTRUCTION-OF-GENOME-SCALE-METABOLIC-MODEL): salicortin biosynthesis
Organism: Phenylobacterium zucineum
3 reactions and 1 gene.

1. cyclohexanol:NAD+ oxidoreductase (rxn01597_c0), EC 1.1.1.245
   H+ + NADH + Cyclohexanone <-> NAD + Hexalin  (cytosol)
   Genes: NC_011144_1_3228188_3228952
   KEGG R02229; MetaNetX MNXR107392

2. Phenylethylalcohol:NAD+ oxidoreductase (rxn01902_c0), EC 1.1.1.1
   NAD + 2-phenylethanol <-> H+ + NADH + alpha-Tolualdehyde  (cytosol)
   KEGG R02611; MetaNetX MNXR95722

3. 4-Hydroxyphenylethanol:NAD+ oxidoreductase (rxn02996_c0), EC 1.1.1.1
   NAD + Tyrosol <-> H+ + NADH + 4-Hydroxyphenylacetaldehyde  (cytosol)
   KEGG R04304; MetaNetX MNXR108795